One subsystem of 570508.6 (emmamglass/PATHGENN), a genome-scale metabolic model of Helicobacter pylori P12: 6 reactions and 6 genes.
The model file names no subsystems; reactions are grouped by the subsystem or pathway that their identifiers have in BiGG, VMH, KEGG or MetaCyc, so a group may be only a fragment of its pathway.
The model names genes by KEGG entries, such as hpp:HPP12_1253. These are probably homologs, not this organism's own genes.

reaction | equation | compartment | EC | gene rule | PMID
Thiamin Hydrolase | Toxopyrimidine + 4-Methyl-5--2-hydroxyethyl-thiazole -> H2O + Thiamin | cytosol | 3.5.99.2 | hpp:HPP12_1253 | -
Thiamine Pyrophosphokinase | ATP + Thiamin <-> AMP + TPP + H+ | cytosol | 2.7.6.2 | hpp:HPP12_1257 | -
Thiamin Diphosphate Phosphohydrolase | TPP + H2O <-> Phosphate + H+ + Thiamine phosphate | cytosol | 3.6.1.15 | psuu:Psuf_007680 or far:ABE41_002295 | -
Rxnqt-4191.D | Thiamine phosphate + H2O -> Thiamin + Phosphate + H+ | cytosol | 3.1.3.-, 3.1.3.100, 3.1.3.2 | psuu:Psuf_007680 or far:ABE41_002295 | -
ATP:thiamin-phosphate phosphotransferase | ATP + Thiamine phosphate -> ADP + TPP | cytosol | 2.7.4.16 | vdn:NCTC11831_00854 | -
1-Deoxy-D-Xylulose-5-Phosphate Synthase | Pyruvate + H+ + Glyceraldehyde3-phosphate -> CO2 + 1-deoxy-D-xylulose5-phosphate | cytosol | 2.2.1.7 | hpp:HPP12_0348 | -

Genes: psuu:Psuf_007680, far:ABE41_002295, vdn:NCTC11831_00854, hpp:HPP12_1253, hpp:HPP12_1257, hpp:HPP12_0348

Subsystem: Thiamine metabolism